Fatty acid metabolism - Chromobacterium violaceum
KEGG pathway cvi01212
Organism: Chromobacterium violaceum (Prokaryotes > Bacteria > Betaproteobacteria > Chromobacterium)
The steps and any description are KEGG's general ones. This genome's genes are matched to them by orthology.
Class: Pathway map

Fatty acid biosynthesis, elongation (module M00083, complete in this genome)
1) Acetyl-[acyl-carrier protein] + Malonyl-[acyl-carrier protein] => Acetoacetyl-[acp]. Acetyl-[acyl-carrier protein] + Malonyl-[acyl-carrier protein] <=> Acetoacetyl-[acp] + CO2 + Acyl-carrier protein (R04355, EC 2.3.1.179). Catalysed by 3-oxoacyl-[acyl-carrier-protein] synthase II: CV_1541, fabF (CV_3412), CV_3948, CV_3949.
2) Acetoacetyl-[acp] => (3R)-3-Hydroxybutanoyl-[acyl-carrier protein]. (3R)-3-Hydroxybutanoyl-[acyl-carrier protein] + NADP+ <=> Acetoacetyl-[acp] + NADPH + H+ (R04533, EC 1.1.1.100). Catalysed by 3-oxoacyl-[acyl-carrier protein] reductase: CV_1546, fabG1 (CV_3414), fabG2 (CV_3576), CV_3947.
3) (3R)-3-Hydroxybutanoyl-[acyl-carrier protein] => But-2-enoyl-[acyl-carrier protein]. (3R)-3-Hydroxybutanoyl-[acyl-carrier protein] <=> But-2-enoyl-[acyl-carrier protein] + H2O (R04428, EC 4.2.1.59). Catalysed by 3-hydroxyacyl-[acyl-carrier-protein] dehydratase: fabZ (CV_2207), CV_3950.
4) But-2-enoyl-[acyl-carrier protein] => Butyryl-[acp]. Butyryl-[acp] + NAD+ <=> But-2-enoyl-[acyl-carrier protein] + NADH + H+ (R04429, EC 1.3.1.9). Catalysed by enoyl-[acyl-carrier protein] reductase I: fabI (CV_1583), CV_3743. Alternatively: Butyryl-[acp] + NADP+ <=> But-2-enoyl-[acyl-carrier protein] + NADPH + H+ (R04430, EC 1.3.1.10). Catalysed by enoyl-[acyl-carrier protein] reductase I: fabI, CV_3743.
5) Butyryl-[acp] + Malonyl-[acyl-carrier protein] => 3-Oxohexanoyl-[acp]. Butyryl-[acp] + Malonyl-[acyl-carrier protein] <=> 3-Oxohexanoyl-[acp] + CO2 + Acyl-carrier protein (R04952, EC 2.3.1.179). Catalysed by 3-oxoacyl-[acyl-carrier-protein] synthase II: CV_1541, fabF, CV_3948, CV_3949.
6) 3-Oxohexanoyl-[acp] => (3R)-3-Hydroxyhexanoyl-[acyl-carrier protein]. (3R)-3-Hydroxyhexanoyl-[acyl-carrier protein] + NADP+ <=> 3-Oxohexanoyl-[acp] + NADPH + H+ (R04953, EC 1.1.1.100). Catalysed by 3-oxoacyl-[acyl-carrier protein] reductase: CV_1546, fabG1, fabG2, CV_3947.
7) (3R)-3-Hydroxyhexanoyl-[acyl-carrier protein] => trans-Hex-2-enoyl-[acp]. (3R)-3-Hydroxyhexanoyl-[acyl-carrier protein] <=> trans-Hex-2-enoyl-[acp] + H2O (R04954, EC 4.2.1.59). Catalysed by 3-hydroxyacyl-[acyl-carrier-protein] dehydratase: fabZ, CV_3950.
8) trans-Hex-2-enoyl-[acp] => Hexanoyl-[acp]. Hexanoyl-[acp] + NAD+ <=> trans-Hex-2-enoyl-[acp] + NADH + H+ (R04955, EC 1.3.1.9). Catalysed by enoyl-[acyl-carrier protein] reductase I: fabI, CV_3743. Alternatively: Hexanoyl-[acp] + NADP+ <=> trans-Hex-2-enoyl-[acp] + NADPH + H+ (R04956, EC 1.3.1.10). Catalysed by enoyl-[acyl-carrier protein] reductase I: fabI, CV_3743.
9) Hexanoyl-[acp] + Malonyl-[acyl-carrier protein] => 3-Oxooctanoyl-[acp]. Hexanoyl-[acp] + Malonyl-[acyl-carrier protein] <=> 3-Oxooctanoyl-[acp] + CO2 + Acyl-carrier protein (R04957, EC 2.3.1.179). Catalysed by 3-oxoacyl-[acyl-carrier-protein] synthase II: CV_1541, fabF, CV_3948, CV_3949.
10) 3-Oxooctanoyl-[acp] => (3R)-3-Hydroxyoctanoyl-[acyl-carrier protein]. (3R)-3-Hydroxyoctanoyl-[acyl-carrier protein] + NADP+ <=> 3-Oxooctanoyl-[acp] + NADPH + H+ (R04536, EC 1.1.1.100). Catalysed by 3-oxoacyl-[acyl-carrier protein] reductase: CV_1546, fabG1, fabG2, CV_3947.
11) (3R)-3-Hydroxyoctanoyl-[acyl-carrier protein] => trans-Oct-2-enoyl-[acp]. (3R)-3-Hydroxyoctanoyl-[acyl-carrier protein] <=> trans-Oct-2-enoyl-[acp] + H2O (R04537, EC 4.2.1.59). Catalysed by 3-hydroxyacyl-[acyl-carrier-protein] dehydratase: fabZ, CV_3950.
12) trans-Oct-2-enoyl-[acp] => Octanoyl-[acp]. Octanoyl-[acp] + NAD+ <=> trans-Oct-2-enoyl-[acp] + NADH + H+ (R04958, EC 1.3.1.9). Catalysed by enoyl-[acyl-carrier protein] reductase I: fabI, CV_3743. Alternatively: Octanoyl-[acp] + NADP+ <=> trans-Oct-2-enoyl-[acp] + NADPH + H+ (R04959, EC 1.3.1.10). Catalysed by enoyl-[acyl-carrier protein] reductase I: fabI, CV_3743.
13) Octanoyl-[acp] + Malonyl-[acyl-carrier protein] => 3-Oxodecanoyl-[acp]. Octanoyl-[acp] + Malonyl-[acyl-carrier protein] <=> 3-Oxodecanoyl-[acp] + CO2 + Acyl-carrier protein (R04960, EC 2.3.1.179). Catalysed by 3-oxoacyl-[acyl-carrier-protein] synthase II: CV_1541, fabF, CV_3948, CV_3949.
14) 3-Oxodecanoyl-[acp] => (3R)-3-Hydroxydecanoyl-[acyl-carrier protein]. (3R)-3-Hydroxydecanoyl-[acyl-carrier protein] + NADP+ <=> 3-Oxodecanoyl-[acp] + NADPH (R04534, EC 1.1.1.100). Catalysed by 3-oxoacyl-[acyl-carrier protein] reductase: CV_1546, fabG1, fabG2, CV_3947.
15) (3R)-3-Hydroxydecanoyl-[acyl-carrier protein] => trans-Dec-2-enoyl-[acp]. (3R)-3-Hydroxydecanoyl-[acyl-carrier protein] <=> trans-Dec-2-enoyl-[acp] + H2O (R04535, EC 4.2.1.59). Catalysed by 3-hydroxyacyl-[acyl-carrier-protein] dehydratase: fabZ, CV_3950.
16) trans-Dec-2-enoyl-[acp] => Decanoyl-[acp]. Decanoyl-[acp] + NAD+ <=> trans-Dec-2-enoyl-[acp] + NADH + H+ (R04961, EC 1.3.1.9). Catalysed by enoyl-[acyl-carrier protein] reductase I: fabI, CV_3743. Alternatively: Decanoyl-[acp] + NADP+ <=> trans-Dec-2-enoyl-[acp] + NADPH + H+ (R04962, EC 1.3.1.10). Catalysed by enoyl-[acyl-carrier protein] reductase I: fabI, CV_3743.
17) Decanoyl-[acp] + Malonyl-[acyl-carrier protein] => 3-Oxododecanoyl-[acp]. Decanoyl-[acp] + Malonyl-[acyl-carrier protein] <=> 3-Oxododecanoyl-[acp] + CO2 + Acyl-carrier protein (R04963, EC 2.3.1.179). Catalysed by 3-oxoacyl-[acyl-carrier-protein] synthase II: CV_1541, fabF, CV_3948, CV_3949.
18) 3-Oxododecanoyl-[acp] => (3R)-3-Hydroxydodecanoyl-[acyl-carrier protein]. (3R)-3-Hydroxydodecanoyl-[acyl-carrier protein] + NADP+ <=> 3-Oxododecanoyl-[acp] + NADPH + H+ (R04964, EC 1.1.1.100). Catalysed by 3-oxoacyl-[acyl-carrier protein] reductase: CV_1546, fabG1, fabG2, CV_3947.
19) (3R)-3-Hydroxydodecanoyl-[acyl-carrier protein] => trans-Dodec-2-enoyl-[acp]. (3R)-3-Hydroxydodecanoyl-[acyl-carrier protein] <=> trans-Dodec-2-enoyl-[acp] + H2O (R04965, EC 4.2.1.59). Catalysed by 3-hydroxyacyl-[acyl-carrier-protein] dehydratase: fabZ, CV_3950.
20) trans-Dodec-2-enoyl-[acp] => Dodecanoyl-[acyl-carrier protein]. Dodecanoyl-[acyl-carrier protein] + NAD+ <=> trans-Dodec-2-enoyl-[acp] + NADH + H+ (R04724, EC 1.3.1.9). Catalysed by enoyl-[acyl-carrier protein] reductase I: fabI, CV_3743. Alternatively: Dodecanoyl-[acyl-carrier protein] + NADP+ <=> trans-Dodec-2-enoyl-[acp] + NADPH + H+ (R04725, EC 1.3.1.10). Catalysed by enoyl-[acyl-carrier protein] reductase I: fabI, CV_3743.
21) Dodecanoyl-[acyl-carrier protein] + Malonyl-[acyl-carrier protein] => 3-Oxotetradecanoyl-[acp]. Dodecanoyl-[acyl-carrier protein] + Malonyl-[acyl-carrier protein] <=> 3-Oxotetradecanoyl-[acp] + CO2 + Acyl-carrier protein (R04726, EC 2.3.1.179). Catalysed by 3-oxoacyl-[acyl-carrier-protein] synthase II: CV_1541, fabF, CV_3948, CV_3949.
22) 3-Oxotetradecanoyl-[acp] => (3R)-3-Hydroxytetradecanoyl-[acyl-carrier protein]. (3R)-3-Hydroxytetradecanoyl-[acyl-carrier protein] + NADP+ <=> 3-Oxotetradecanoyl-[acp] + NADPH + H+ (R04566, EC 1.1.1.100). Catalysed by 3-oxoacyl-[acyl-carrier protein] reductase: CV_1546, fabG1, fabG2, CV_3947.
23) (3R)-3-Hydroxytetradecanoyl-[acyl-carrier protein] => trans-Tetradec-2-enoyl-[acp]. (3R)-3-Hydroxytetradecanoyl-[acyl-carrier protein] <=> trans-Tetradec-2-enoyl-[acp] + H2O (R04568, EC 4.2.1.59). Catalysed by 3-hydroxyacyl-[acyl-carrier-protein] dehydratase: fabZ, CV_3950.
24) trans-Tetradec-2-enoyl-[acp] => Tetradecanoyl-[acp]. Tetradecanoyl-[acp] + NAD+ <=> trans-Tetradec-2-enoyl-[acp] + NADH + H+ (R04966, EC 1.3.1.9). Catalysed by enoyl-[acyl-carrier protein] reductase I: fabI, CV_3743. Alternatively: Tetradecanoyl-[acp] + NADP+ <=> trans-Tetradec-2-enoyl-[acp] + NADPH + H+ (R04967, EC 1.3.1.10). Catalysed by enoyl-[acyl-carrier protein] reductase I: fabI, CV_3743.
25) Tetradecanoyl-[acp] + Malonyl-[acyl-carrier protein] => 3-Oxohexadecanoyl-[acp]. Tetradecanoyl-[acp] + Malonyl-[acyl-carrier protein] <=> 3-Oxohexadecanoyl-[acp] + CO2 + Acyl-carrier protein (R04968, EC 2.3.1.179). Catalysed by 3-oxoacyl-[acyl-carrier-protein] synthase II: CV_1541, fabF, CV_3948, CV_3949.
26) 3-Oxohexadecanoyl-[acp] => (3R)-3-Hydroxypalmitoyl-[acyl-carrier protein]. (3R)-3-Hydroxypalmitoyl-[acyl-carrier protein] + NADP+ <=> 3-Oxohexadecanoyl-[acp] + NADPH + H+ (R04543, EC 1.1.1.100). Catalysed by 3-oxoacyl-[acyl-carrier protein] reductase: CV_1546, fabG1, fabG2, CV_3947.
27) (3R)-3-Hydroxypalmitoyl-[acyl-carrier protein] => trans-Hexadec-2-enoyl-[acp]. (3R)-3-Hydroxypalmitoyl-[acyl-carrier protein] <=> trans-Hexadec-2-enoyl-[acp] + H2O (R04544, EC 4.2.1.59). Catalysed by 3-hydroxyacyl-[acyl-carrier-protein] dehydratase: fabZ, CV_3950.
28) trans-Hexadec-2-enoyl-[acp] => Hexadecanoyl-[acp]. Hexadecanoyl-[acp] + NAD+ <=> trans-Hexadec-2-enoyl-[acp] + NADH + H+ (R04969, EC 1.3.1.9). Catalysed by enoyl-[acyl-carrier protein] reductase I: fabI, CV_3743. Alternatively: Hexadecanoyl-[acp] + NADP+ <=> trans-Hexadec-2-enoyl-[acp] + NADPH + H+ (R04970, EC 1.3.1.10). Catalysed by enoyl-[acyl-carrier protein] reductase I: fabI, CV_3743.

Fatty acid biosynthesis, initiation (module M00082, complete in this genome)
1) Acetyl-CoA => Malonyl-CoA. ATP + Acetyl-CoA + HCO3- <=> ADP + Orthophosphate + Malonyl-CoA (R00742, EC 6.4.1.2). Catalysed by acetyl-CoA carboxylase, biotin carboxylase subunit: accC (CV_0985); acetyl-CoA carboxylase carboxyl transferase subunit alpha: accA (CV_3190); acetyl-CoA carboxylase carboxyl transferase subunit beta: accD (CV_2760); acetyl-CoA carboxylase biotin carboxyl carrier protein: accB (CV_0986).
2) Malonyl-CoA => Malonyl-[acyl-carrier protein]. Malonyl-CoA + Acyl-carrier protein <=> CoA + Malonyl-[acyl-carrier protein] (R01626, EC 2.3.1.39). Catalysed by [acyl-carrier-protein] S-malonyltransferase: fabD (CV_3415).
3) From the substrate of step 1: Acetyl-CoA => Acetyl-[acyl-carrier protein]. Reaction R01624. No gene is listed for this step.
4) Acetyl-[acyl-carrier protein] + Malonyl-[acyl-carrier protein] => Acetoacetyl-[acp]. Reaction R04355 (CV_1541, fabF, CV_3948, CV_3949), as in step 1 of module M00083.
  Alternative to steps 3-4: Acetyl-CoA + Malonyl-[acyl-carrier protein] => Acetoacetyl-[acp]. Acetyl-CoA + Malonyl-[acyl-carrier protein] <=> Acetoacetyl-[acp] + CoA + CO2 (R10707, EC 2.3.1.180). Catalysed by 3-oxoacyl-[acyl-carrier-protein] synthase III: CV_0805, CV_2446, fabH (CV_3416).

beta-Oxidation (module M00087, partly present)
1) Palmitoyl-CoA => trans-Hexadec-2-enoyl-CoA. Palmitoyl-CoA + FAD <=> trans-Hexadec-2-enoyl-CoA + FADH2 (R01279, EC 1.3.99.-). Catalysed by acyl-CoA dehydrogenase: CV_2723.
2) trans-Hexadec-2-enoyl-CoA <=> (S)-3-Hydroxyhexadecanoyl-CoA. Reaction R04738. No gene is listed for this step.
3) (S)-3-Hydroxyhexadecanoyl-CoA <=> 3-Oxopalmitoyl-CoA. (S)-3-Hydroxyhexadecanoyl-CoA + NAD+ <=> 3-Oxopalmitoyl-CoA + NADH + H+ (R04737, EC 1.1.1.35). Catalysed by 3-hydroxyacyl-CoA dehydrogenase: fadB (CV_2720).
4) 3-Oxopalmitoyl-CoA <=> Tetradecanoyl-CoA + Acetyl-CoA. Tetradecanoyl-CoA + Acetyl-CoA <=> CoA + 3-Oxopalmitoyl-CoA (R03991, EC 2.3.1.16). Catalysed by acetyl-CoA acyltransferase: fadA (CV_2719).
5) Tetradecanoyl-CoA => trans-Tetradec-2-enoyl-CoA. Tetradecanoyl-CoA + FAD <=> trans-Tetradec-2-enoyl-CoA + FADH2 (R03990, EC 1.3.99.-). Catalysed by acyl-CoA dehydrogenase: CV_2723.
6) trans-Tetradec-2-enoyl-CoA <=> (S)-3-Hydroxytetradecanoyl-CoA. Reaction R04740. No gene is listed for this step.
7) (S)-3-Hydroxytetradecanoyl-CoA <=> 3-Oxotetradecanoyl-CoA. (S)-3-Hydroxytetradecanoyl-CoA + NAD+ <=> 3-Oxotetradecanoyl-CoA + NADH (R04739, EC 1.1.1.35). Catalysed by 3-hydroxyacyl-CoA dehydrogenase: fadB.
8) 3-Oxotetradecanoyl-CoA <=> Lauroyl-CoA + Acetyl-CoA. Lauroyl-CoA + Acetyl-CoA <=> CoA + 3-Oxotetradecanoyl-CoA (R03858, EC 2.3.1.16). Catalysed by acetyl-CoA acyltransferase: fadA.
9) Lauroyl-CoA => 2-trans-Dodecenoyl-CoA. Lauroyl-CoA + FAD <=> 2-trans-Dodecenoyl-CoA + FADH2 (R03857, EC 1.3.99.-). Catalysed by acyl-CoA dehydrogenase: CV_2723.
10) 2-trans-Dodecenoyl-CoA <=> (S)-3-Hydroxydodecanoyl-CoA. Reaction R04170. No gene is listed for this step.
11) (S)-3-Hydroxydodecanoyl-CoA <=> 3-Oxododecanoyl-CoA. (S)-3-Hydroxydodecanoyl-CoA + NAD+ <=> 3-Oxododecanoyl-CoA + NADH + H+ (R04741, EC 1.1.1.35). Catalysed by 3-hydroxyacyl-CoA dehydrogenase: fadB.
12) 3-Oxododecanoyl-CoA <=> Decanoyl-CoA + Acetyl-CoA. Decanoyl-CoA + Acetyl-CoA <=> CoA + 3-Oxododecanoyl-CoA (R04742, EC 2.3.1.16). Catalysed by acetyl-CoA acyltransferase: fadA.
13) Decanoyl-CoA => trans-Dec-2-enoyl-CoA. Decanoyl-CoA + FAD <=> trans-Dec-2-enoyl-CoA + FADH2 (R04754, EC 1.3.99.-). Catalysed by acyl-CoA dehydrogenase: CV_2723.
14) trans-Dec-2-enoyl-CoA <=> (S)-Hydroxydecanoyl-CoA. Reaction R04744. No gene is listed for this step.
15) (S)-Hydroxydecanoyl-CoA <=> 3-Oxodecanoyl-CoA. (S)-Hydroxydecanoyl-CoA + NAD+ <=> 3-Oxodecanoyl-CoA + NADH + H+ (R04743, EC 1.1.1.35). Catalysed by 3-hydroxyacyl-CoA dehydrogenase: fadB.
16) 3-Oxodecanoyl-CoA <=> Octanoyl-CoA + Acetyl-CoA. Octanoyl-CoA + Acetyl-CoA <=> CoA + 3-Oxodecanoyl-CoA (R03778, EC 2.3.1.16). Catalysed by acetyl-CoA acyltransferase: fadA.
17) Octanoyl-CoA => trans-Oct-2-enoyl-CoA. Octanoyl-CoA + FAD <=> trans-Oct-2-enoyl-CoA + FADH2 (R03777, EC 1.3.99.-). Catalysed by acyl-CoA dehydrogenase: CV_2723.
18) trans-Oct-2-enoyl-CoA <=> (S)-3-Hydroxyoctanoyl-CoA. Reaction R04746. No gene is listed for this step.
19) (S)-3-Hydroxyoctanoyl-CoA <=> 3-Oxooctanoyl-CoA. (S)-3-Hydroxyoctanoyl-CoA + NAD+ <=> 3-Oxooctanoyl-CoA + NADH + H+ (R04745, EC 1.1.1.35). Catalysed by 3-hydroxyacyl-CoA dehydrogenase: fadB.
20) 3-Oxooctanoyl-CoA <=> Hexanoyl-CoA + Acetyl-CoA. Hexanoyl-CoA + Acetyl-CoA <=> CoA + 3-Oxooctanoyl-CoA (R04747, EC 2.3.1.16). Catalysed by acetyl-CoA acyltransferase: fadA.
21) Hexanoyl-CoA => trans-Hex-2-enoyl-CoA. Hexanoyl-CoA + FAD <=> trans-Hex-2-enoyl-CoA + FADH2 (R04751, EC 1.3.99.-). Catalysed by acyl-CoA dehydrogenase: CV_2723.
22) trans-Hex-2-enoyl-CoA <=> (S)-Hydroxyhexanoyl-CoA. Reaction R04749. No gene is listed for this step.
23) (S)-Hydroxyhexanoyl-CoA <=> 3-Oxohexanoyl-CoA. (S)-Hydroxyhexanoyl-CoA + NAD+ <=> 3-Oxohexanoyl-CoA + NADH + H+ (R04748, EC 1.1.1.35). Catalysed by 3-hydroxyacyl-CoA dehydrogenase: fadB.
24) 3-Oxohexanoyl-CoA <=> Butanoyl-CoA + Acetyl-CoA. Acetyl-CoA + Butanoyl-CoA <=> CoA + 3-Oxohexanoyl-CoA (R01177, EC 2.3.1.16, 2.3.1.9). Catalysed by acetyl-CoA C-acetyltransferase: atoB (CV_2088), phaA (CV_2790); acetyl-CoA acyltransferase: fadA.
25) Butanoyl-CoA <=> Crotonoyl-CoA. Butanoyl-CoA + FAD <=> FADH2 + Crotonoyl-CoA (R01175, EC 1.3.99.-). Catalysed by acyl-CoA dehydrogenase: CV_2723.
26) Crotonoyl-CoA <=> (S)-3-Hydroxybutanoyl-CoA. Reaction R03026. No gene is listed for this step.
27) (S)-3-Hydroxybutanoyl-CoA <=> Acetoacetyl-CoA. (S)-3-Hydroxybutanoyl-CoA + NAD+ <=> Acetoacetyl-CoA + NADH + H+ (R01975, EC 1.1.1.35). Catalysed by 3-hydroxyacyl-CoA dehydrogenase: fadB.
28) Acetoacetyl-CoA <=> Acetyl-CoA. 2 Acetyl-CoA <=> CoA + Acetoacetyl-CoA (R00238, EC 2.3.1.16, 2.3.1.9). Catalysed by acetyl-CoA C-acetyltransferase: atoB, phaA; acetyl-CoA acyltransferase: fadA.

Further reactions
  Hexadecanoic acid => Palmitoyl-CoA. ATP + Hexadecanoic acid + CoA <=> AMP + Palmitoyl-CoA + Diphosphate (R01280, EC 6.2.1.3). Catalysed by long-chain-fatty-acid---CoA ligase: fadD1 (CV_0093), fadD2 (CV_1459), CV_4051.
  Hexadecanoyl-[acp] => 3-Oxostearoyl-[acp]. Hexadecanoyl-[acp] + Malonyl-[acyl-carrier protein] <=> 3-Oxostearoyl-[acp] + Acyl-carrier protein + CO2 (R07762, EC 2.3.1.179). Catalysed by 3-oxoacyl-[acyl-carrier-protein] synthase II: CV_1541, fabF, CV_3948, CV_3949.
  3-Oxostearoyl-[acp] => (3R)-3-Hydroxyoctadecanoyl-[acyl-carrier protein]. 3-Oxostearoyl-[acp] + NADPH + H+ <=> (3R)-3-Hydroxyoctadecanoyl-[acyl-carrier protein] + NADP+ (R07763, EC 1.1.1.100). Catalysed by 3-oxoacyl-[acyl-carrier protein] reductase: CV_1546, fabG1, fabG2, CV_3947.
  (3R)-3-Hydroxyoctadecanoyl-[acyl-carrier protein] => (2E)-Octadecenoyl-[acp]. (3R)-3-Hydroxyoctadecanoyl-[acyl-carrier protein] <=> (2E)-Octadecenoyl-[acp] + H2O (R07764, EC 2.3.1.-, 4.2.1.-). Catalysed by 3-hydroxyacyl-[acyl-carrier-protein] dehydratase: fabZ, CV_3950.
  (2E)-Octadecenoyl-[acp] => Octadecanoyl-[acyl-carrier protein]. (2E)-Octadecenoyl-[acp] + NADH + H+ <=> Octadecanoyl-[acyl-carrier protein] + NAD+ (R07765, EC 1.3.1.9). Catalysed by enoyl-[acyl-carrier protein] reductase I: fabI, CV_3743.
  Links Stearoyl-CoA and Oleoyl-CoA. Stearoyl-CoA + 2 Ferrocytochrome b5 + Oxygen + 2 H+ <=> Oleoyl-CoA + 2 Ferricytochrome b5 + 2 H2O (R02222, EC 1.14.19.1). Catalysed by stearoyl-CoA desaturase (Delta-9 desaturase): CV_3397.

Modules complete in this genome
  beta-Oxidation, acyl-CoA synthesis (M00086)
  Fatty acid biosynthesis, initiation (M00082)
  Fatty acid biosynthesis, elongation (M00083)
